One subsystem of model_modified (SysBioChalmers/EnzymeConstrained_humanModels), a genome-scale metabolic model of Homo sapiens: 12 reactions and 4 genes.

reaction | equation | compartment | EC | gene rule | PMID
Stearoyl Coenzyme A 9-Desaturase | H+ + myristoyl-CoA + NADPH + O2 → (9E)-tetradecenoyl-CoA + 2 H2O + NADP+ | cytosol | 1.14.19.1 | SCD | -
Stearoyl Coenzyme A 9-Desaturase | H+ + myristoyl-CoA + NADPH + O2 → (7Z)-tetradecenoyl-CoA + 2 H2O + NADP+ | cytosol | 1.14.19.1 | SCD | -
Stearoyl Coenzyme A 9-Desaturase | H+ + myristoyl-CoA + NADPH + O2 → 5-tetradecenoyl-CoA + 2 H2O + NADP+ | cytosol | 1.14.19.1 | SCD | -
HMR_2286 | H+ + NADPH + O2 + palmitoyl-CoA → 2 H2O + NADP+ + palmitoleoyl-CoA | cytosol | 1.14.19.1 | SCD | -
Stearoyl Coenzyme A 9-Desaturase | H+ + NADPH + O2 + palmitoyl-CoA → 7-hexadecenoyl-CoA + 2 H2O + NADP+ | cytosol | 1.14.19.1 | SCD | -
Stearoyl Coenzyme A 9-Desaturase | H+ + NADPH + O2 + stearoyl-CoA → (13Z)-octadecenoyl-CoA + 2 H2O + NADP+ | cytosol | 1.14.19.1 | SCD | -
Stearoyl Coenzyme A 9-Desaturase | H+ + NADPH + O2 + stearoyl-CoA → cis-vaccenoyl-CoA + 2 H2O + NADP+ | cytosol | 1.14.19.1 | SCD | -
HMR_2294 | H+ + NADPH + O2 + stearoyl-CoA → 2 H2O + NADP+ + oleoyl-CoA | cytosol | 1.14.19.1 | SCD | -
HMR 2359 | H+ + NADPH + O2 + oleoyl-CoA → (6Z,9Z)-octadecadienoyl-CoA + 2 H2O + NADP+ | cytosol | 1.14.19.- | FADS2 or FADS1 or FADS3 | -
Stearoyl Coenzyme A 9-Desaturase | H+ + NADPH + O2 + stearoyl-CoA → (9E)-octadecenoyl-CoA + 2 H2O + NADP+ | cytosol | 1.14.19.1 | SCD | -
Stearoyl Coenzyme A 9-Desaturase | H+ + NADPH + O2 + stearoyl-CoA → (7Z)-octadecenoyl-CoA + 2 H2O + NADP+ | cytosol | 1.14.19.1 | SCD | -
HMR 2365 | (8Z,11Z)-eicosadienoyl-CoA + H+ + NADPH + O2 → (5Z,8Z,11Z)-eicosatrienoyl-CoA + 2 H2O + NADP+ | cytosol | 1.14.19.- | FADS2 or FADS1 or FADS3 | -

Genes: SCD, FADS2, FADS1, FADS3

Subsystem: Fatty acid desaturation (even-chain)